One subsystem of gapfilled_cpd00017_c0 (C-CoMP-STC/GEM-mit1002), a genome-scale metabolic model of an organism or community that the file does not name: 3 reactions.
The model file names no subsystems; reactions are grouped by the subsystem or pathway that their identifiers have in BiGG, VMH, KEGG or MetaCyc, so a group may be only a fragment of its pathway.

reaction | equation | compartment | EC | gene rule | PMID
2-methylcitrate synthase | H2O + Oxaloacetate + Propionyl-CoA => CoA + H+ + (1S,2S)-2-hydroxy-1-methylpropane-1,2,3-tricarboxylate | cytosol | 2.3.3.5 | - | -
2-methylcitrate dehydratase (2-methyl-trans-aconitate forming) | (1S,2S)-2-hydroxy-1-methylpropane-1,2,3-tricarboxylate <=> H2O + (1E)-1-methylprop-1-ene-1,2,3-tricarboxylate | cytosol | 4.2.1.117 | - | -
2-methylaconitate isomerase | (1E)-1-methylprop-1-ene-1,2,3-tricarboxylate <=> cis-2-Methylaconitate | cytosol | - | - | -

Subsystem: 2-methylcitrate cycle II